One subsystem of Model Exported from COBRA Toolbox (emilpaulitz/PCM), a genome-scale metabolic model of an organism or community that the file does not name: 69 reactions and 12 genes.

1. geranylgeranyl-diphosphate:geranylgeranyl-diphosphate geranylgeranyltransferase (prephytoene-diphosphate-forming); 2.5.2.32, EC 2.5.1.32, 2.5.1.148
   2 Geranylgeranyl_diphosphate + 208.583 prot_G01349 → Diphosphate, Pyrophosphate + Prephytoene diphosphate  (chloroplast)
   Genes: ATSah_0_5G24840
   Rhea 22296, 22297; KEGG R02065; MetaNetX MNXR146007

2. geranylgeranyl-diphosphate:geranylgeranyl-diphosphate geranylgeranyltransferase (prephytoene-diphosphate-forming); 2.5.2.32 (reversible), EC 2.5.1.32, 2.5.1.148
   Diphosphate, Pyrophosphate + Prephytoene diphosphate + 208.583 prot_G01349 → 2 Geranylgeranyl_diphosphate  (chloroplast)
   Genes: ATSah_0_5G24840
   Rhea 22296, 22297; KEGG R02065; MetaNetX MNXR146007

3. prephytoene diphosphate:geranylgeranyl-diphosphate geranylgeranyltransferase; 2.5.2.32 (reversible), EC 2.5.1.32
   Diphosphate, Pyrophosphate + 15-cis-Phytoene + 248.688 prot_P37271 → Prephytoene diphosphate  (chloroplast)
   Genes: At5g17230
   Rhea 34479, 34480; KEGG R04218; MetaNetX MNXR148605

4. prephytoene diphosphate:geranylgeranyl-diphosphate geranylgeranyltransferase; 2.5.2.32, EC 2.5.1.32
   Prephytoene diphosphate + 248.688 prot_P37271 → Diphosphate, Pyrophosphate + 15-cis-Phytoene  (chloroplast)
   Genes: At5g17230
   Rhea 34479, 34480; KEGG R04218; MetaNetX MNXR148605

5. 15-cis-phytoene:plastoquinone oxidoreductase, EC 1.3.5.5
   15-cis-Phytoene + 2 Plastoquinone-9 + 0.277094 prot_G01112 → 2 Plastoquinol-9 + 9,15,9'-tricis-zeta-Carotene  (chloroplast)
   Genes: ATSah_0_4G22040
   KEGG R09652; MetaNetX MNXR113066

6. 9,15,9'-tricis-zeta-carotene cis-trans-isomerase, EC 5.2.1.12
   9,15,9'-tricis-zeta-Carotene + 1.42176 prot_Q9SAC0 → 9,9'-dicis-zeta-Carotene  (chloroplast)
   Genes: At1g10830
   Rhea 30967, 30968; KEGG R09655; MetaNetX MNXR113069

7. 9,15,9'-tricis-zeta-carotene cis-trans-isomerase (reversible), EC 5.2.1.12
   9,9'-dicis-zeta-Carotene + 1.42176 prot_Q9SAC0 → 9,15,9'-tricis-zeta-Carotene  (chloroplast)
   Genes: At1g10830
   Rhea 30967, 30968; KEGG R09655; MetaNetX MNXR113069

8. 15-cis-phytoene:plastoquinone oxidoreductase, EC 1.3.5.5
   15-cis-Phytoene + Plastoquinone-9 + 0.277094 prot_G01112 → Plastoquinol-9 + 15,9'-dicis-Phytofluene  (chloroplast)
   Genes: ATSah_0_4G22040
   KEGG R09653; MetaNetX MNXR113067

9. 15,9'-dicis-phytofluene:plastoquinone oxidoreductase, EC 1.3.5.5
   Plastoquinone-9 + 15,9'-dicis-Phytofluene + 0.222052 prot_G01112 → Plastoquinol-9 + 9,15,9'-tricis-zeta-Carotene  (chloroplast)
   Genes: ATSah_0_4G22040
   KEGG R09654; MetaNetX MNXR113068

10. prephytoene diphosphate:geranylgeranyl-diphosphate geranylgeranyltransferase; 2.5.2.32, EC 2.5.1.32
   Prephytoene diphosphate + 208.583 prot_G01349 → Diphosphate, Pyrophosphate + all-trans-Phytoene  (chloroplast)
   Genes: ATSah_0_5G24840
   KEGG R07270; MetaNetX MNXR149847

11. 15-cis-phytoene:plastoquinone oxidoreductase, EC 1.3.5.5
   all-trans-Phytoene + NAD+ + 0.277094 prot_G01112 → NADH + H+, proton + all-trans-Phytofluene  (chloroplast)
   Genes: ATSah_0_4G22040
   KEGG R04786; MetaNetX MNXR109115

12. zeta-Carotene, hydrogen-donor:oxygen oxidoreductase, EC 1.3.5.6, 1.3.99.30
   NADH + O2, oxygen + H+, proton + all-trans-zeta-Carotene + 0.447002 prot_standard → 2 H2O, water + all-trans-Neurosporene + NAD+  (chloroplast)
   KEGG R04798; MetaNetX MNXR109123

13. (reversible)
   2 H2O, water + 2 delta-Carotene + 0.447002 prot_standard → O2, oxygen + 2 alpha-Zeacarotene  (chloroplast)
   KEGG R06961; MetaNetX MNXR110684
   Note: GPR unknown but connects the carotenoid metabolism

14. Neurosporene, hydrogen-donor:oxygen oxidoreductase, EC 1.3.5.6, 1.3.99.30
   NADH + O2, oxygen + H+, proton + all-trans-Neurosporene + 0.447002 prot_standard → 2 H2O, water + Lycopene + NAD+  (chloroplast)
   KEGG R04800; MetaNetX MNXR109125

15. alpha-carotene,reduced ferredoxin [iron-sulfur] cluster:oxygen 3-oxidoreductase (reversible), EC 1.14.15.24
   H2O, water + 2 Oxidized ferredoxin + Zeinoxanthin + 19.7299 prot_G00960 → O2, oxygen + 2 H+, proton + 2 Reduced ferredoxin + alpha-Carotene  (chloroplast)
   Genes: ATSah_0_4G33940
   KEGG R07530; MetaNetX MNXR139544

16. zeaxanthin,NADH:oxygen oxidoreductase, EC 1.14.15.21
   O2, oxygen + 2 H+, proton + 2 Reduced ferredoxin + Zeaxanthin + 1.65789 prot_G01514 → H2O, water + 2 Oxidized ferredoxin + Antheraxanthin  (chloroplast)
   Genes: ATSah_0_5G65240
   KEGG R06946; MetaNetX MNXR110670

17. alpha-carotene,reduced ferredoxin [iron-sulfur] cluster:oxygen 3-oxidoreductase (reversible), EC 1.14.15.24
   H2O, water + 2 Oxidized ferredoxin + Zeinoxanthin + 0.53664 prot_G01418 → O2, oxygen + 2 H+, proton + 2 Reduced ferredoxin + alpha-Carotene  (chloroplast)
   Genes: ATSah_0_5G50930
   KEGG R07530; MetaNetX MNXR139544

18. zeaxanthin,NADH:oxygen oxidoreductase, EC 1.14.15.21
   O2, oxygen + 2 H+, proton + 2 Reduced ferredoxin + Antheraxanthin + 1.38923 prot_G01514 → H2O, water + 2 Oxidized ferredoxin + Violaxanthin  (chloroplast)
   Genes: ATSah_0_5G65240
   KEGG R06947; MetaNetX MNXR110671

19. zeinoxanthin,[reduced NADPH---hemoprotein reductase]:oxygen oxidoreductase (3-hydroxylating) (reversible), EC 1.14.14.158
   H2O, water + [Oxidized NADPH---hemoprotein reductase] + Lutein + 8.69093 prot_G00698 → O2, oxygen + H+, proton + [Reduced NADPH---hemoprotein reductase] + Zeinoxanthin  (chloroplast)
   Genes: ATSah_0_3G48390
   KEGG R07531; MetaNetX MNXR139545

20. rxn04770
   O2, oxygen + 2 alpha-Zeacarotene + 0.447002 prot_standard → 2 H2O, water + 2 delta-Carotene  (chloroplast)
   KEGG R06961; MetaNetX MNXR110684
   Note: GPR unknown but connects the carotenoid metabolism

21. echinenone,reduced ferredoxin [iron-sulfur] cluster:oxygen 3-oxidoreductase (reversible), EC 1.14.15.24
   H2O, water + 2 Oxidized ferredoxin + 3'-Hydroxyechinenone + 22.1477 prot_G00960 → O2, oxygen + 2 H+, proton + 2 Reduced ferredoxin + Echinenone  (chloroplast)
   Genes: ATSah_0_4G33940
   KEGG R07561; MetaNetX MNXR149977

22. alpha-carotene,reduced ferredoxin [iron-sulfur] cluster:oxygen 3-oxidoreductase, EC 1.14.15.24
   O2, oxygen + 2 H+, proton + 2 Reduced ferredoxin + alpha-Carotene + 21.3276 prot_G00960 → H2O, water + 2 Oxidized ferredoxin + Zeinoxanthin  (chloroplast)
   Genes: ATSah_0_4G33940
   KEGG R07530; MetaNetX MNXR139544

23. echinenone,reduced ferredoxin [iron-sulfur] cluster:oxygen 3-oxidoreductase (reversible), EC 1.14.15.24
   H2O, water + 2 Oxidized ferredoxin + 3'-Hydroxyechinenone + 0.575142 prot_G01418 → O2, oxygen + 2 H+, proton + 2 Reduced ferredoxin + Echinenone  (chloroplast)
   Genes: ATSah_0_5G50930
   KEGG R07561; MetaNetX MNXR149977

24. alpha-carotene,reduced ferredoxin [iron-sulfur] cluster:oxygen 3-oxidoreductase, EC 1.14.15.24
   O2, oxygen + 2 H+, proton + 2 Reduced ferredoxin + alpha-Carotene + 0.559052 prot_G01418 → H2O, water + 2 Oxidized ferredoxin + Zeinoxanthin  (chloroplast)
   Genes: ATSah_0_5G50930
   KEGG R07530; MetaNetX MNXR139544

25. echinenone,reduced ferredoxin [iron-sulfur] cluster:oxygen 3-oxidoreductase (reversible), EC 1.14.15.24
   H2O, water + 2 Oxidized ferredoxin + 3-Hydroxyechinenone + 22.0016 prot_G00960 → O2, oxygen + 2 H+, proton + 2 Reduced ferredoxin + Echinenone  (chloroplast)
   Genes: ATSah_0_4G33940
   KEGG R07562; MetaNetX MNXR149978

26. zeinoxanthin,[reduced NADPH---hemoprotein reductase]:oxygen oxidoreductase (3-hydroxylating), EC 1.14.14.158
   O2, oxygen + H+, proton + [Reduced NADPH---hemoprotein reductase] + Zeinoxanthin + 17.8063 prot_G00698 → H2O, water + [Oxidized NADPH---hemoprotein reductase] + Lutein  (chloroplast)
   Genes: ATSah_0_3G48390
   KEGG R07531; MetaNetX MNXR139545

27. echinenone,reduced ferredoxin [iron-sulfur] cluster:oxygen 3-oxidoreductase (reversible), EC 1.14.15.24
   H2O, water + 2 Oxidized ferredoxin + 3-Hydroxyechinenone + 0.612239 prot_G01418 → O2, oxygen + 2 H+, proton + 2 Reduced ferredoxin + Echinenone  (chloroplast)
   Genes: ATSah_0_5G50930
   KEGG R07562; MetaNetX MNXR149978

28. beta-carotene,reduced ferredoxin [iron-sulfur] cluster:oxygen 3-oxidoreductase, EC 1.14.15.24
   O2, oxygen + 2 H+, proton + 2 Reduced ferredoxin + beta-Carotene + 24.5069 prot_G00960 → H2O, water + 2 Oxidized ferredoxin + beta-Cryptoxanthin  (chloroplast)
   Genes: ATSah_0_4G33940
   KEGG R07558; MetaNetX MNXR111179

29. 3'-hydroxyechinenone,reduced ferredoxin [iron-sulfur] cluster:oxygen 3-oxidoreductase (reversible), EC 1.14.15.24
   H2O, water + 2 Oxidized ferredoxin + Adonixanthin + 20.1469 prot_G00960 → O2, oxygen + 2 H+, proton + 2 Reduced ferredoxin + 3'-Hydroxyechinenone  (chloroplast)
   Genes: ATSah_0_4G33940
   KEGG R07569; MetaNetX MNXR149988

30. beta-carotene,reduced ferredoxin [iron-sulfur] cluster:oxygen 3-oxidoreductase, EC 1.14.15.24
   O2, oxygen + 2 H+, proton + 2 Reduced ferredoxin + beta-Carotene + 0.981764 prot_G01418 → H2O, water + 2 Oxidized ferredoxin + beta-Cryptoxanthin  (chloroplast)
   Genes: ATSah_0_5G50930
   KEGG R07558; MetaNetX MNXR111179

31. 3'-hydroxyechinenone,reduced ferredoxin [iron-sulfur] cluster:oxygen 3-oxidoreductase (reversible), EC 1.14.15.24
   H2O, water + 2 Oxidized ferredoxin + Adonixanthin + 0.587148 prot_G01418 → O2, oxygen + 2 H+, proton + 2 Reduced ferredoxin + 3'-Hydroxyechinenone  (chloroplast)
   Genes: ATSah_0_5G50930
   KEGG R07569; MetaNetX MNXR149988

32. beta-cryptoxanthin,reduced ferredoxin [iron-sulfur] cluster:oxygen 3-oxidoreductase, EC 1.14.15.24
   O2, oxygen + 2 H+, proton + 2 Reduced ferredoxin + beta-Cryptoxanthin + 21.7211 prot_G00960 → H2O, water + 2 Oxidized ferredoxin + Zeaxanthin  (chloroplast)
   Genes: ATSah_0_4G33940
   KEGG R07559; MetaNetX MNXR111180

33. 3-hydroxyechinenone,reduced ferredoxin [iron-sulfur] cluster:oxygen 3-oxidoreductase (reversible), EC 1.14.15.24
   H2O, water + 2 Oxidized ferredoxin + Adonixanthin + 20.1469 prot_G00960 → O2, oxygen + 2 H+, proton + 2 Reduced ferredoxin + 3-Hydroxyechinenone  (chloroplast)
   Genes: ATSah_0_4G33940
   KEGG R07570; MetaNetX MNXR149989

34. beta-cryptoxanthin,reduced ferredoxin [iron-sulfur] cluster:oxygen 3-oxidoreductase, EC 1.14.15.24
   O2, oxygen + 2 H+, proton + 2 Reduced ferredoxin + beta-Cryptoxanthin + 0.634635 prot_G01418 → H2O, water + 2 Oxidized ferredoxin + Zeaxanthin  (chloroplast)
   Genes: ATSah_0_5G50930
   KEGG R07559; MetaNetX MNXR111180

35. 3-hydroxyechinenone,reduced ferredoxin [iron-sulfur] cluster:oxygen 3-oxidoreductase (reversible), EC 1.14.15.24
   H2O, water + 2 Oxidized ferredoxin + Adonixanthin + 0.587148 prot_G01418 → O2, oxygen + 2 H+, proton + 2 Reduced ferredoxin + 3-Hydroxyechinenone  (chloroplast)
   Genes: ATSah_0_5G50930
   KEGG R07570; MetaNetX MNXR149989

36. echinenone,reduced ferredoxin [iron-sulfur] cluster:oxygen 3-oxidoreductase, EC 1.14.15.24
   O2, oxygen + 2 H+, proton + 2 Reduced ferredoxin + Echinenone + 24.3652 prot_G00960 → H2O, water + 2 Oxidized ferredoxin + 3'-Hydroxyechinenone  (chloroplast)
   Genes: ATSah_0_4G33940
   KEGG R07561; MetaNetX MNXR149977

37. alpha-carotene,[reduced NADPH---hemoprotein reductase]:oxygen oxidoreductase (3-hydroxylating) (reversible), EC 1.14.14.158
   H2O, water + [Oxidized NADPH---hemoprotein reductase] + alpha-Cryptoxanthin + 6.05567 prot_G00698 → O2, oxygen + H+, proton + [Reduced NADPH---hemoprotein reductase] + alpha-Carotene  (chloroplast)
   Genes: ATSah_0_3G48390
   KEGG R07850; MetaNetX MNXR111434

38. echinenone,reduced ferredoxin [iron-sulfur] cluster:oxygen 3-oxidoreductase, EC 1.14.15.24
   O2, oxygen + 2 H+, proton + 2 Reduced ferredoxin + Echinenone + 0.599858 prot_G01418 → H2O, water + 2 Oxidized ferredoxin + 3'-Hydroxyechinenone  (chloroplast)
   Genes: ATSah_0_5G50930
   KEGG R07561; MetaNetX MNXR149977

39. alpha-cryptoxanthin,reduced ferredoxin [iron-sulfur] cluster:oxygen 3-oxidoreductase (reversible), EC 1.14.15.24
   H2O, water + 2 Oxidized ferredoxin + Lutein + 20.1571 prot_G00960 → O2, oxygen + 2 H+, proton + 2 Reduced ferredoxin + alpha-Cryptoxanthin  (chloroplast)
   Genes: ATSah_0_4G33940
   KEGG R07851; MetaNetX MNXR111435

40. echinenone,reduced ferredoxin [iron-sulfur] cluster:oxygen 3-oxidoreductase, EC 1.14.15.24
   O2, oxygen + 2 H+, proton + 2 Reduced ferredoxin + Echinenone + 24.3652 prot_G00960 → H2O, water + 2 Oxidized ferredoxin + 3-Hydroxyechinenone  (chloroplast)
   Genes: ATSah_0_4G33940
   KEGG R07562; MetaNetX MNXR149978

41. alpha-cryptoxanthin,reduced ferredoxin [iron-sulfur] cluster:oxygen 3-oxidoreductase (reversible), EC 1.14.15.24
   H2O, water + 2 Oxidized ferredoxin + Lutein + 0.509535 prot_G01418 → O2, oxygen + 2 H+, proton + 2 Reduced ferredoxin + alpha-Cryptoxanthin  (chloroplast)
   Genes: ATSah_0_5G50930
   KEGG R07851; MetaNetX MNXR111435

42. echinenone,reduced ferredoxin [iron-sulfur] cluster:oxygen 3-oxidoreductase, EC 1.14.15.24
   O2, oxygen + 2 H+, proton + 2 Reduced ferredoxin + Echinenone + 0.599858 prot_G01418 → H2O, water + 2 Oxidized ferredoxin + 3-Hydroxyechinenone  (chloroplast)
   Genes: ATSah_0_5G50930
   KEGG R07562; MetaNetX MNXR149978

43. 3-hydroxyechinenone,reduced ferredoxin [iron-sulfur] cluster:oxygen 3-oxidoreductase, EC 1.14.15.24
   O2, oxygen + 2 H+, proton + 2 Reduced ferredoxin + 3-Hydroxyechinenone + 22.0016 prot_G00960 → H2O, water + 2 Oxidized ferredoxin + Adonixanthin  (chloroplast)
   Genes: ATSah_0_4G33940
   KEGG R07570; MetaNetX MNXR149989

44. 3-hydroxyechinenone,reduced ferredoxin [iron-sulfur] cluster:oxygen 3-oxidoreductase, EC 1.14.15.24
   O2, oxygen + 2 H+, proton + 2 Reduced ferredoxin + 3-Hydroxyechinenone + 0.612239 prot_G01418 → H2O, water + 2 Oxidized ferredoxin + Adonixanthin  (chloroplast)
   Genes: ATSah_0_5G50930
   KEGG R07570; MetaNetX MNXR149989

45. 3'-hydroxyechinenone,reduced ferredoxin [iron-sulfur] cluster:oxygen 3-oxidoreductase, EC 1.14.15.24
   O2, oxygen + 2 H+, proton + 2 Reduced ferredoxin + 3'-Hydroxyechinenone + 22.1477 prot_G00960 → H2O, water + 2 Oxidized ferredoxin + Adonixanthin  (chloroplast)
   Genes: ATSah_0_4G33940
   KEGG R07569; MetaNetX MNXR149988

46. 3'-hydroxyechinenone,reduced ferredoxin [iron-sulfur] cluster:oxygen 3-oxidoreductase, EC 1.14.15.24
   O2, oxygen + 2 H+, proton + 2 Reduced ferredoxin + 3'-Hydroxyechinenone + 0.575142 prot_G01418 → H2O, water + 2 Oxidized ferredoxin + Adonixanthin  (chloroplast)
   Genes: ATSah_0_5G50930
   KEGG R07569; MetaNetX MNXR149988

47. alpha-carotene,[reduced NADPH---hemoprotein reductase]:oxygen oxidoreductase (3-hydroxylating), EC 1.14.14.158
   O2, oxygen + H+, proton + [Reduced NADPH---hemoprotein reductase] + alpha-Carotene + 42.3588 prot_G00698 → H2O, water + [Oxidized NADPH---hemoprotein reductase] + alpha-Cryptoxanthin  (chloroplast)
   Genes: ATSah_0_3G48390
   KEGG R07850; MetaNetX MNXR111434

48. cytochrome P-450 reductase, EC 1.6.2.4
   NADPH + [Oxidized NADPH---hemoprotein reductase] + 0.447002 prot_standard → NADP+ + [Reduced NADPH---hemoprotein reductase]  (chloroplast)
   KEGG R08551; MetaNetX MNXR150331
   Note: Probably in the ER; noother way to reduce this compound was found

49. cytochrome P-450 reductase (reversible), EC 1.6.2.4
   NADP+ + [Reduced NADPH---hemoprotein reductase] + 0.447002 prot_standard → NADPH + [Oxidized NADPH---hemoprotein reductase]  (chloroplast)
   KEGG R08551; MetaNetX MNXR150331
   Note: Probably in the ER; noother way to reduce this compound was found

50. alpha-cryptoxanthin,reduced ferredoxin [iron-sulfur] cluster:oxygen 3-oxidoreductase, EC 1.14.15.24
   O2, oxygen + 2 H+, proton + 2 Reduced ferredoxin + alpha-Cryptoxanthin + 0.121309 prot_G00960 → H2O, water + 2 Oxidized ferredoxin + Lutein  (chloroplast)
   Genes: ATSah_0_4G33940
   KEGG R07851; MetaNetX MNXR111435

51. alpha-cryptoxanthin,reduced ferredoxin [iron-sulfur] cluster:oxygen 3-oxidoreductase, EC 1.14.15.24
   O2, oxygen + 2 H+, proton + 2 Reduced ferredoxin + alpha-Cryptoxanthin + 0.119238 prot_G01418 → H2O, water + 2 Oxidized ferredoxin + Lutein  (chloroplast)
   Genes: ATSah_0_5G50930
   KEGG R07851; MetaNetX MNXR111435

52. beta-carotene,reduced ferredoxin [iron-sulfur] cluster:oxygen 3-oxidoreductase, EC 1.14.15.24
   2 O2, oxygen + 4 H+, proton + 4 Reduced ferredoxin + beta-Carotene + 24.5069 prot_G00960 → 2 H2O, water + 4 Oxidized ferredoxin + Zeaxanthin  (chloroplast)
   Genes: ATSah_0_4G33940
   KEGG R09747; MetaNetX MNXR113157

53. zeaxanthin,NADH:oxygen oxidoreductase, EC 1.14.15.21
   2 O2, oxygen + 4 H+, proton + 4 Reduced ferredoxin + Zeaxanthin + 1.65789 prot_G01514 → 2 H2O, water + 4 Oxidized ferredoxin + Violaxanthin  (chloroplast)
   Genes: ATSah_0_5G65240
   KEGG R10070; MetaNetX MNXR113453

54. violaxanthin:ascorbate oxidoreductase, EC 1.23.5.1
   Ascorbate + Violaxanthin + 0.0132402 prot_G00033 → H2O, water + Dehydroascorbate + Antheraxanthin  (chloroplast)
   Genes: ATSah_0_1G17360
   KEGG R07178; MetaNetX MNXR151763

55. antheraxanthin:ascorbate oxidoreductase, EC 1.23.5.1
   Ascorbate + Antheraxanthin + 0.0132402 prot_G00033 → H2O, water + Dehydroascorbate + Zeaxanthin  (chloroplast)
   Genes: ATSah_0_1G17360
   KEGG R07179; MetaNetX MNXR192342

56. beta-carotene,reduced ferredoxin [iron-sulfur] cluster:oxygen 3-oxidoreductase, EC 1.14.15.24
   2 O2, oxygen + 4 H+, proton + 4 Reduced ferredoxin + beta-Carotene + 0.981764 prot_G01418 → 2 H2O, water + 4 Oxidized ferredoxin + Zeaxanthin  (chloroplast)
   Genes: ATSah_0_5G50930
   KEGG R09747; MetaNetX MNXR113157

57. carotenoid beta-end group lyase (decyclizing); 5.5.1.19
   delta-Carotene + 0.447002 prot_standard → alpha-Carotene  (chloroplast)
   KEGG R06962; MetaNetX MNXR145420

58. carotenoid psi-end group lyase (decyclizing); 5.5.1.18
   delta-Carotene + 1.45721 prot_Q38932 → epsilon-Carotene  (chloroplast)
   Genes: At5g57030
   Rhea 53128, 53129; KEGG R07840; MetaNetX MNXR145424

59. carotenoid psi-end group lyase (decyclizing); 5.5.1.18 (reversible)
   epsilon-Carotene + 2.03112 prot_Q38932 → delta-Carotene  (chloroplast)
   Genes: At5g57030
   Rhea 53128, 53129; KEGG R07840; MetaNetX MNXR145424

60. carotenoid beta-end group lyase (decyclizing), EC 5.5.1.19
   Lycopene + 0.447002 prot_standard → gamma-carotene  (chloroplast)
   Rhea 32219, 32220; KEGG R05341; MetaNetX MNXR145426

61. carotenoid beta-end group lyase (decyclizing), EC 5.5.1.19
   gamma-carotene + 0.447002 prot_standard → beta-Carotene  (chloroplast)
   Rhea 32239, 32240; KEGG R03824; MetaNetX MNXR100063

62. carotenoid psi-end group lyase (decyclizing); 5.5.1.18
   Lycopene + 1.15228 prot_G01558 → delta-Carotene  (chloroplast)
   Genes: ATSah_0_5G55260
   Rhea 53124, 53125; KEGG R06963; MetaNetX MNXR145422

63. carotenoid psi-end group lyase (decyclizing); 5.5.1.18 (reversible)
   alpha-Zeacarotene + 1.67564 prot_Q38932 → all-trans-Neurosporene  (chloroplast)
   Genes: At5g57030
   KEGG R06960; MetaNetX MNXR110683

64. carotenoid beta-end group lyase (decyclizing); 5.5.1.19
   all-trans-Neurosporene + 61.163 prot_Q38933 → beta-Zeacarotene  (chloroplast)
   Genes: At3g10230
   Rhea 67976, 67977; KEGG R04801; MetaNetX MNXR109126

65. carotenoid beta-end group lyase (decyclizing); 5.5.1.19 (reversible)
   beta-Zeacarotene + 61.163 prot_Q38933 → all-trans-Neurosporene  (chloroplast)
   Genes: At3g10230
   Rhea 67976, 67977; KEGG R04801; MetaNetX MNXR109126

66. carotenoid psi-end group lyase (decyclizing); 5.5.1.18
   all-trans-Neurosporene + 1.15084 prot_Q38932 → alpha-Zeacarotene  (chloroplast)
   Genes: At5g57030
   KEGG R06960; MetaNetX MNXR110683

67. carotenoid beta-end group lyase (decyclizing); 5.5.1.19
   beta-Zeacarotene + 61.163 prot_Q38933 → 7,8-Dihydro-beta-carotene  (chloroplast)
   Genes: At3g10230
   Rhea 67980, 67981; KEGG R07856; MetaNetX MNXR111439

68. carotenoid beta-end group lyase (decyclizing); 5.5.1.19 (reversible)
   7,8-Dihydro-beta-carotene + 61.163 prot_Q38933 → beta-Zeacarotene  (chloroplast)
   Genes: At3g10230
   Rhea 67980, 67981; KEGG R07856; MetaNetX MNXR111439

69. 15-cis-phytoene:acceptor oxidoreductase, EC 1.3.5.5, 1.3.99.30
   all-trans-Phytofluene + NAD+ + 0.222052 prot_G01112 → NADH + H+, proton + all-trans-zeta-Carotene  (chloroplast)
   Genes: ATSah_0_4G22040
   KEGG R04787; MetaNetX MNXR109116

Subsystem: Carotenoid metabolism